One subsystem of output (mishakula-group/BioEMMA_article), a genome-scale metabolic model of an organism or community that the file does not name: 12 reactions and 7 genes.

1. pyruvate:NAD+ 2-oxidoreductase (CoA-acetylating), EC 1.2.1.104
   Pyruvate + NAD + CoA → CO2 + NADH + Acetyl-CoA  (cytosol)
   Genes: BJKHBEAE_01605

2. glycine synthase, EC 1.4.1.27
   NAD + Glycine + Tetrahydrofolate → CO2 + NH3 + NADH + 5-10-Methylenetetrahydrofolate  (cytosol)
   Genes: BJKHBEAE_02365

3. Dihydrolipoamide:NAD+ oxidoreductase, EC 1.8.1.4
   NAD + Dihydrolipoamide ⇌ H+ + NADH + Lipoamide  (cytosol)
   Genes: BJKHBEAE_01607 or BJKHBEAE_03257 or BJKHBEAE_03321

4. 2-oxoadipate dehydrogenase complex, EC 1.2.4.2
   H+ + NAD + CoA + 2-Oxoadipate → CO2 + NADH + Glutaryl-CoA  (cytosol)
   Genes: BJKHBEAE_01607 or BJKHBEAE_03257 or BJKHBEAE_03321 or BJKHBEAE_03640 or BJKHBEAE_03641

5. 2-methylpropanoyl-CoA:enzyme N6-(dihydrolipoyl)lysine S-(2-methylpropanoyl)transferase, EC 2.3.1.168
   Isobutyryl-CoA + Dihydrolipoamide ⇌ CoA + S-(2-Methylpropionyl)-dihydrolipoamide  (cytosol)
   Genes: BJKHBEAE_03640

6. branched chain alpha-keto acid dehydrogenase E2 subunit (din3), EC 2.3.1.168
   Dihydrolipoamide + 2-Methylbutyryl-CoA ⇌ CoA + S-(2-Methylbutanoyl)-dihydrolipoamide  (cytosol)
   Genes: BJKHBEAE_03640

7. branched chain alpha-keto acid dehydrogenase E2 subunit (din3), EC 2.3.1.168
   Isovaleryl-CoA + Dihydrolipoamide ⇌ CoA + S-(3-Methylbutanoyl)-dihydrolipoamide  (cytosol)
   Genes: BJKHBEAE_03640

8. (S)-2-methylbutanoyl-CoA:enzyme N6-(dihydrolipoyl)lysine S-(2-methylbutanoyl)transferase, EC 2.3.1.168
   Dihydrolipoamide + 2-Methylbutyryl-CoA ⇌ CoA + S-(2-Methylbutanoyl)-dihydrolipoamide-E  (cytosol)
   Genes: BJKHBEAE_03640

9. dihydrolipoylprotein:NAD+ oxidoreductase, EC 1.8.1.4
   NAD + Dihydrolipolprotein ⇌ H+ + NADH + Lipoylprotein  (cytosol)
   Genes: BJKHBEAE_01607 or BJKHBEAE_03257 or BJKHBEAE_03321

10. 3-methylbutanoyl-CoA:enzyme N6-(dihydrolipoyl)lysine S-(3-methylbutanoyl)transferase, EC 2.3.1.168
   Isovaleryl-CoA + Dihydrolipoamide ⇌ CoA + S-(3-Methylbutanoyl)-dihydrolipoamide-E  (cytosol)
   Genes: BJKHBEAE_03640

11. 2-Oxoglutarate dehydrogenase complex, EC 1.2.4.2
   NAD + 2-Oxoglutarate + CoA → CO2 + NADH + Succinyl-CoA  (cytosol)
   Genes: BJKHBEAE_01607 or BJKHBEAE_03257 or BJKHBEAE_03321 or BJKHBEAE_03640 or BJKHBEAE_03641

12. enzyme N6-(dihydrolipoyl)lysine:NAD+ oxidoreductase, EC 1.8.1.4
   NAD + Dihydrolipoamide-E ⇌ H+ + NADH + Enzyme N6-(lipoyl)lysine  (cytosol)
   Genes: BJKHBEAE_01607 or BJKHBEAE_03257 or BJKHBEAE_03321

Genes: BJKHBEAE_01605, BJKHBEAE_02365, BJKHBEAE_01607, BJKHBEAE_03257, BJKHBEAE_03321, BJKHBEAE_03640, BJKHBEAE_03641

Subsystem: 2-oxoisovalerate decarboxylation to isobutanoyl-CoA